Organism: Mus musculus
Category: Metabolic
Propagated by homology from PW040956

## Description
A triglyceride (TG, triacylglycerol, TAG, or triacylglyceride) is an ester derived from glycerol and three fatty acids. Triglycerides are the main constituents of body fat in humans and other animals, as well as vegetable fat. They are also present in the blood to enable the bidirectional transference of adipose fat and blood glucose from the liver, and are a major component of human skin oils. (Wikipedia) De novo biosynthesis of triglycerides is also known as the phosphatidic acid pathway, and it is mainly associated with the liver and adipose tissue. All membrane-localized enzymes are coloured dark green in the image. First, dihydroxyacetone phosphate (or glycerone phosphate) from glycolysis is used by the cytosolic enzyme glycerol-3-phosphate dehydrogenase [NAD(+)] to synthesize sn-glycerol 3-phosphate. Second, the mitochondrial outer membrane enzyme glycerol-3-phosphate acyltransferase esterifies an acyl-group to the sn-1 position of sn-glycerol 3-phosphate to form 1-acyl-sn-glycerol 3-phosphate (lysophosphatidic acid or LPA). The next three steps are localized to the endoplasmic reticulum membrane. The enzyme 1-acyl-sn-glycerol-3-phosphate acyltransferase converts LPA into phosphatidic acid (1,2-diacyl-sn-glycerol 3-phosphate) by esterifying an acyl-group to the sn-2 position of the glycerol backbone. Next, magnesium-dependent phosphatidate phosphatase catalyzes the conversion of phosphatidic acid into diacylglycerol. Last, the enzyme diacylglycerol O-acyltransferase synthesizes triacylglycerol from diacylglycerol and a fatty acyl-CoA.

## Proteins
Glycerol-3-phosphate dehydrogenase [NAD(+)], cytoplasmic (Gpd1, P13707)

## Metabolites
Coenzyme A; DG(i-20:0/18:0/0:0); Dihydroxyacetone phosphate; Glycerol 3-phosphate; Hydrogen Ion; Isoeicosanoyl-CoA; LysoPA(i-20:0/0:0); NAD; NADH; Octanoyl-CoA; PA(i-20:0/18:0); Phosphate; Stearoyl-CoA; TG(i-20:0/18:0/8:0); Water

## Reactions among these elements
1. Dihydroxyacetone phosphate + NADH => Glycerol 3-phosphate + NAD; catalysed by Glycerol-3-phosphate dehydrogenase [NAD(+)], cytoplasmic (Gpd1)
2. Isoeicosanoyl-CoA + Glycerol 3-phosphate => Coenzyme A + LysoPA(i-20:0/0:0); catalysed by Glycerol-3-phosphate acyltransferase (Gpam)
3. LysoPA(i-20:0/0:0) + Stearoyl-CoA => Coenzyme A + PA(i-20:0/18:0); catalysed by 1-Acyl-sn-glycerol-3-phosphate acyltransferase (Agpat2)
4. PA(i-20:0/18:0) + Water => DG(i-20:0/18:0/0:0) + Phosphate; catalysed by Phosphatidate phosphatase (Lpin1)
5. DG(i-20:0/18:0/0:0) + Octanoyl-CoA => TG(i-20:0/18:0/8:0) + Coenzyme A; catalysed by Diacylglycerol O-acyltransferase

Pathway: De Novo Triacylglycerol Biosynthesis TG(i-20:0/18:0/8:0) (PW149247)